A KEGG organism pathway
Organism: Micrococcus sp. HOU01 (Prokaryotes > Bacteria > Actinomycetota > Micrococcus)
The steps and any description are KEGG's general ones. This genome's genes are matched to them by orthology.
Only part of this genome's gene assignments is listed here.

## Reaction sequence 1
(1) D-Fructose 6-phosphate + D-Glyceraldehyde 3-phosphate <=> D-Erythrose 4-phosphate + D-Xylulose 5-phosphate (R01067, EC 2.2.1.1). Catalysed by transketolase: tkt (SOY78_06875).
(2) D-Erythrose 4-phosphate + D-Fructose 6-phosphate <=> Sedoheptulose 7-phosphate + D-Glyceraldehyde 3-phosphate. Sedoheptulose 7-phosphate + D-Glyceraldehyde 3-phosphate <=> D-Erythrose 4-phosphate + D-Fructose 6-phosphate (R08575, EC 2.2.1.2). Catalysed by transaldolase: tal (SOY78_06880).
(3) Sedoheptulose 7-phosphate + D-Glyceraldehyde 3-phosphate <=> D-Ribose 5-phosphate + D-Xylulose 5-phosphate (R01641, EC 2.2.1.1). Catalysed by transketolase: tkt.
(4) D-Xylulose 5-phosphate <=> D-Ribulose 5-phosphate. D-Ribulose 5-phosphate <=> D-Xylulose 5-phosphate (R01529, EC 5.1.3.1). Catalysed by ribulose-phosphate 3-epimerase: rpe (SOY78_07235).
(5) D-Ribulose 5-phosphate <=> D-Ribose 5-phosphate. D-Ribose 5-phosphate <=> D-Ribulose 5-phosphate (R01056, EC 5.3.1.6). Catalysed by ribose 5-phosphate isomerase B: SOY78_07710.

## Reaction sequence 2 (genes listed for only part of it)
(1) CO2 + D-Ribulose 1,5-bisphosphate <=> 3-Phospho-D-glycerate. Reaction R00024.
(2) 3-Phospho-D-glycerate <=> 3-Phospho-D-glyceroyl phosphate. Reaction R01512.
(3) 3-Phospho-D-glyceroyl phosphate <=> D-Glyceraldehyde 3-phosphate. Reaction R01061 or R01063.
(4) D-Glyceraldehyde 3-phosphate <=> Glycerone phosphate (R01015, EC 5.3.1.1). Catalysed by triosephosphate isomerase (TIM): tpiA (SOY78_06905).
(5) D-Glyceraldehyde 3-phosphate + Glycerone phosphate <=> D-Fructose 1,6-bisphosphate. D-Fructose 1,6-bisphosphate <=> Glycerone phosphate + D-Glyceraldehyde 3-phosphate (R01068, EC 4.1.2.13). Catalysed by fructose-bisphosphate aldolase, class II: fbaA (SOY78_00195).
(6) D-Fructose 1,6-bisphosphate <=> D-Fructose 6-phosphate. D-Fructose 1,6-bisphosphate + H2O <=> D-Fructose 6-phosphate + Orthophosphate (R00762, EC 3.1.3.11). Catalysed by fructose-1,6-bisphosphatase II: glpX (SOY78_10160).
(7) D-Fructose 6-phosphate + D-Glyceraldehyde 3-phosphate <=> D-Erythrose 4-phosphate + D-Xylulose 5-phosphate. Reaction R01067 (tkt), as in step 1 of reaction sequence 1.
(8) D-Erythrose 4-phosphate + Glycerone phosphate <=> Sedoheptulose 1,7-bisphosphate. Sedoheptulose 1,7-bisphosphate <=> Glycerone phosphate + D-Erythrose 4-phosphate (R01829, EC 4.1.2.13). Catalysed by fructose-bisphosphate aldolase, class II: fbaA.
(9) From the product of step 7: D-Erythrose 4-phosphate + D-Fructose 6-phosphate <=> Sedoheptulose 7-phosphate + D-Glyceraldehyde 3-phosphate. Reaction R08575 (tal), as in step 2 of reaction sequence 1.
(10) From the product of step 8: Sedoheptulose 1,7-bisphosphate <=> Sedoheptulose 7-phosphate. Reaction R01845.
(11) Sedoheptulose 7-phosphate + D-Glyceraldehyde 3-phosphate <=> D-Ribose 5-phosphate + D-Xylulose 5-phosphate. Reaction R01641 (tkt), as in step 3 of reaction sequence 1.
(12) D-Ribose 5-phosphate <=> D-Ribulose 5-phosphate. Reaction R01056 (SOY78_07710), as in step 5 of reaction sequence 1.
(13) From the product of step 11: D-Xylulose 5-phosphate <=> D-Ribulose 5-phosphate. Reaction R01529 (rpe), as in step 4 of reaction sequence 1.
(14) D-Ribulose 5-phosphate <=> D-Ribulose 1,5-bisphosphate. Reaction R01523.

## Reaction sequence 3 (genes listed for only part of it)
(1) beta-D-Glucose 6-phosphate <=> D-Glucono-1,5-lactone 6-phosphate. Reaction R02736 or R10907.
(2) D-Glucono-1,5-lactone 6-phosphate <=> 6-Phospho-D-gluconate. Reaction R02035.
(3) 6-Phospho-D-gluconate <=> D-Ribulose 5-phosphate. 6-Phospho-D-gluconate + NADP+ <=> D-Ribulose 5-phosphate + CO2 + NADPH + H+ (R01528, EC 1.1.1.44). Catalysed by 6-phosphogluconate dehydrogenase: gndA (SOY78_07890). Alternatively: 6-Phospho-D-gluconate + NAD+ <=> D-Ribulose 5-phosphate + CO2 + NADH + H+ (R10221, EC 1.1.1.343). Catalysed by 6-phosphogluconate dehydrogenase: gndA.
(4) D-Ribulose 5-phosphate <=> D-Xylulose 5-phosphate. Reaction R01529 (rpe), as in step 4 of reaction sequence 1.
(5) From the product of step 3: D-Ribulose 5-phosphate <=> D-Ribose 5-phosphate. Reaction R01056 (SOY78_07710), as in step 5 of reaction sequence 1.
(6) D-Ribose 5-phosphate + D-Xylulose 5-phosphate <=> Sedoheptulose 7-phosphate + D-Glyceraldehyde 3-phosphate. Reaction R01641 (tkt), as in step 3 of reaction sequence 1.
(7) Sedoheptulose 7-phosphate + D-Glyceraldehyde 3-phosphate <=> D-Erythrose 4-phosphate + D-Fructose 6-phosphate. Reaction R08575 (tal), as in step 2 of reaction sequence 1.
(8) D-Erythrose 4-phosphate + D-Xylulose 5-phosphate <=> D-Fructose 6-phosphate + D-Glyceraldehyde 3-phosphate. Reaction R01067 (tkt), as in step 1 of reaction sequence 1.
(9) D-Fructose 6-phosphate <=> alpha-D-Glucose 6-phosphate. Reaction R13199.
(10) alpha-D-Glucose 6-phosphate <=> beta-D-Glucose 6-phosphate. Reaction R02739.

## Reaction sequence 4 (genes listed for only part of it)
(1) Phenylacetic acid <=> Phenylacetyl-CoA. ATP + Phenylacetic acid + CoA <=> AMP + Diphosphate + Phenylacetyl-CoA (R02539, EC 6.2.1.30). Catalysed by phenylacetate-CoA ligase: SOY78_02405.
(2) Phenylacetyl-CoA <=> 2-(1,2-Epoxy-1,2-dihydrophenyl)acetyl-CoA. Phenylacetyl-CoA + Oxygen + NADPH + H+ <=> 2-(1,2-Epoxy-1,2-dihydrophenyl)acetyl-CoA + H2O + NADP+ (R09838, EC 1.14.13.149). Catalysed by ring-1,2-phenylacetyl-CoA epoxidase subunit PaaA: paaA (SOY78_02495); ring-1,2-phenylacetyl-CoA epoxidase subunit PaaB: paaB (SOY78_02490); ring-1,2-phenylacetyl-CoA epoxidase subunit PaaC: paaC (SOY78_02485); ring-1,2-phenylacetyl-CoA epoxidase subunit PaaD: paaD (SOY78_02480); ring-1,2-phenylacetyl-CoA epoxidase subunit PaaE: paaE (SOY78_02475).
(3) 2-(1,2-Epoxy-1,2-dihydrophenyl)acetyl-CoA <=> 2-Oxepin-2(3H)-ylideneacetyl-CoA. Reaction R09837.
(4) 2-Oxepin-2(3H)-ylideneacetyl-CoA <=> 3-Oxo-5,6-dehydrosuberyl-CoA semialdehyde. 2-Oxepin-2(3H)-ylideneacetyl-CoA + H2O <=> 3-Oxo-5,6-dehydrosuberyl-CoA semialdehyde (R09836, EC 3.3.2.12). Catalysed by oxepin-CoA hydrolase / 3-oxo-5,6-dehydrosuberyl-CoA semialdehyde dehydrogenase: paaZ (SOY78_02425).
(5) 3-Oxo-5,6-dehydrosuberyl-CoA semialdehyde <=> 3-Oxo-5,6-dehydrosuberyl-CoA. 3-Oxo-5,6-dehydrosuberyl-CoA semialdehyde + NADP+ + H2O <=> 3-Oxo-5,6-dehydrosuberyl-CoA + NADPH + H+ (R09820, EC 1.2.1.91). Catalysed by oxepin-CoA hydrolase / 3-oxo-5,6-dehydrosuberyl-CoA semialdehyde dehydrogenase: paaZ.
(6) 3-Oxo-5,6-dehydrosuberyl-CoA <=> 5-Carboxy-2-pentenoyl-CoA. Reaction R09839.
(7) 5-Carboxy-2-pentenoyl-CoA <=> (3S)-3-Hydroxyadipyl-CoA. 5-Carboxy-2-pentenoyl-CoA + H2O <=> (3S)-3-Hydroxyadipyl-CoA (R06942, EC 4.2.1.17). Catalysed by enoyl-CoA hydratase: SOY78_11245.
(8) (3S)-3-Hydroxyadipyl-CoA <=> 3-Oxoadipyl-CoA. Reaction R06941.
(9) 3-Oxoadipyl-CoA <=> Succinyl-CoA. Reaction R00829.

## Further reactions
* 3-Hydroxypropionyl-CoA <=> Propenoyl-CoA. 3-Hydroxypropionyl-CoA <=> Propenoyl-CoA + H2O (R03045, EC 4.2.1.17). Catalysed by enoyl-CoA hydratase: SOY78_11245.
* Succinate <=> Fumarate. Quinone + Succinate <=> Hydroquinone + Fumarate (R02164, EC 1.3.5.1). Catalysed by succinate dehydrogenase flavoprotein subunit: sdhA (SOY78_10340); succinate dehydrogenase iron-sulfur subunit: SOY78_10345; succinate dehydrogenase cytochrome b subunit: sdhC (SOY78_10330).
* Crotonoyl-CoA <=> (S)-3-Hydroxybutanoyl-CoA. (S)-3-Hydroxybutanoyl-CoA <=> Crotonoyl-CoA + H2O (R03026, EC 4.2.1.17). Catalysed by enoyl-CoA hydratase: SOY78_11245.
* Acetoacetyl-CoA <=> Acetyl-CoA. 2 Acetyl-CoA <=> CoA + Acetoacetyl-CoA (R00238, EC 2.3.1.9). Catalysed by acetyl-CoA C-acetyltransferase: SOY78_06695.
* Succinate <=> Succinyl-CoA. ATP + Succinate + CoA <=> ADP + Orthophosphate + Succinyl-CoA (R00405, EC 6.2.1.5). Catalysed by succinyl-CoA synthetase alpha subunit: sucD (SOY78_10605); succinyl-CoA synthetase beta subunit: sucC (SOY78_10610).
* Isocitrate <=> cis-Aconitate. Isocitrate <=> cis-Aconitate + H2O (R01900, EC 4.2.1.3). Catalysed by aconitate hydratase A / 2-methylisocitrate dehydratase: acnA (SOY78_05910).
* cis-Aconitate <=> Citrate. Citrate <=> cis-Aconitate + H2O (R01325, EC 4.2.1.3). Catalysed by aconitate hydratase A / 2-methylisocitrate dehydratase: acnA.
* Oxaloacetate + Acetyl-CoA <=> Citrate. Citrate + CoA <=> Acetyl-CoA + H2O + Oxaloacetate (R00351, EC 2.3.3.1). Catalysed by citrate synthase: SOY78_04755.
* 2-Oxoglutarate <=> L-Glutamate. L-Glutamate + NADP+ + H2O <=> 2-Oxoglutarate + Ammonia + NADPH + H+ (R00248, EC 1.4.1.13, 1.4.1.4). Catalysed by glutamate dehydrogenase (NADP+): gdhA (SOY78_10525); glutamate synthase (NADPH) large chain: gltB (SOY78_07090).
* 5-Aminopentanoate <=> 5-Oxopentanoate. 5-Aminopentanoate + 2-Oxoglutarate <=> 5-Oxopentanoate + L-Glutamate (R02274, EC 2.6.1.48). Catalysed by 4-aminobutyrate aminotransferase / (S)-3-amino-2-methylpropionate transaminase / 5-aminovalerate transaminase: gabT (SOY78_07465).
* Glutaryl-CoA <=> Crotonoyl-CoA. Glutaryl-CoA + Electron-transferring flavoprotein <=> Crotonoyl-CoA + Reduced electron-transferring flavoprotein + CO2 (R02488, EC 1.3.8.6). Catalysed by glutaryl-CoA dehydrogenase: SOY78_02795, SOY78_11130.
* Glycine <=> L-Serine. 5,10-Methylenetetrahydrofolate + Glycine + H2O <=> Tetrahydrofolate + L-Serine (R00945, EC 2.1.2.1). Catalysed by glycine hydroxymethyltransferase: glyA (SOY78_10410).
* D-Glycerate <=> 2-Phospho-D-glycerate. D-Glycerate + ATP <=> 2-Phospho-D-glycerate + ADP (R08572, EC 2.7.1.165). Catalysed by glycerate 2-kinase: SOY78_04470.
* 2-Phospho-D-glycerate <=> Phosphoenolpyruvate. 2-Phospho-D-glycerate <=> Phosphoenolpyruvate + H2O (R00658, EC 4.2.1.11). Catalysed by enolase 1/2/3: eno (SOY78_10270).
* trans-Cinnamate <=> cis-3-(3-Carboxyethenyl)-3,5-cyclohexadiene-1,2-diol. trans-Cinnamate + Oxygen + NADH + H+ <=> cis-3-(3-Carboxyethenyl)-3,5-cyclohexadiene-1,2-diol + NAD+ (R06783, EC 1.14.12.19). Catalysed by 3-phenylpropionate/trans-cinnamate dioxygenase ferredoxin component: SOY78_02535.
* Acetate <=> Acetyl-CoA. ATP + Acetate + CoA <=> AMP + Diphosphate + Acetyl-CoA (R00235, EC 6.2.1.1). Catalysed by acetyl-CoA synthetase: SOY78_02385.
* 4-Phospho-L-aspartate <=> L-Aspartate 4-semialdehyde. L-Aspartate 4-semialdehyde + Orthophosphate + NADP+ <=> 4-Phospho-L-aspartate + NADPH + H+ (R02291, EC 1.2.1.11). Catalysed by aspartate-semialdehyde dehydrogenase: asd (SOY78_03725).
* 2-Hydroxy-5-carboxymethylmuconate semialdehyde <=> 5-Carboxymethyl-2-hydroxymuconate. 2-Hydroxy-5-carboxymethylmuconate semialdehyde + NAD+ + H2O <=> 5-Carboxymethyl-2-hydroxymuconate + NADH + H+ (R04418, EC 1.2.1.60). Catalysed by 5-carboxymethyl-2-hydroxymuconic-semialdehyde dehydrogenase: hpaE (SOY78_02570).
* Sulfate <=> Adenylyl sulfate. ATP + Sulfate <=> Diphosphate + Adenylyl sulfate (R00529, EC 2.7.7.4). Catalysed by sulfate adenylyltransferase subunit 2: cysD (SOY78_07625).
* (Z)-But-2-ene-1,2,3-tricarboxylate <=> (2S,3R)-3-Hydroxybutane-1,2,3-tricarboxylate. (2S,3R)-3-Hydroxybutane-1,2,3-tricarboxylate <=> (Z)-But-2-ene-1,2,3-tricarboxylate + H2O (R04425, EC 4.2.1.99). Catalysed by aconitate hydratase A / 2-methylisocitrate dehydratase: acnA.
* (S)-Malate <=> Glyoxylate. (S)-Malate + CoA <=> Acetyl-CoA + H2O + Glyoxylate (R00472, EC 2.3.3.9). Catalysed by malate synthase: aceB (SOY78_00180).
* Pyruvate <=> Acetyl-CoA. Pyruvate + CoA + NAD+ <=> Acetyl-CoA + CO2 + NADH + H+ (R00209, EC 1.2.1.104). Catalysed by pyruvate dehydrogenase E1 component: aceE (SOY78_07935); dihydrolipoyl dehydrogenase: lpdA (SOY78_05770); pyruvate dehydrogenase E2 component (dihydrolipoyllysine-residue acetyltransferase): sucB (SOY78_05765).
* L-Glutamate <=> L-Glutamine. 2 L-Glutamate + NADP+ <=> L-Glutamine + 2-Oxoglutarate + NADPH + H+ (R00114, EC 1.4.1.13). Catalysed by glutamate synthase (NADPH) large chain: gltB.
* 2-Oxoglutarate <=> Succinyl-CoA. 2-Oxoglutarate + CoA + NAD+ <=> Succinyl-CoA + CO2 + NADH + H+ (R08549, EC 1.2.1.105). Catalysed by dihydrolipoyl dehydrogenase: lpdA.
* 4-Aminobutanoate <=> Succinate semialdehyde. 4-Aminobutanoate + 2-Oxoglutarate <=> Succinate semialdehyde + L-Glutamate (R01648, EC 2.6.1.19). Catalysed by 4-aminobutyrate aminotransferase / (S)-3-amino-2-methylpropionate transaminase / 5-aminovalerate transaminase: gabT.
* L-Glutamate <=> L-Glutamyl-tRNA(Glu). tRNA(Glu) + L-Glutamate + ATP <=> L-Glutamyl-tRNA(Glu) + Diphosphate + AMP (R05578, EC 6.1.1.17). Catalysed by glutamyl-tRNA synthetase: gltX (SOY78_08285), gluQRS (SOY78_11335).
* (S)-4-Amino-5-oxopentanoate <=> 5-Aminolevulinate. 5-Aminolevulinate <=> (S)-4-Amino-5-oxopentanoate (R02272, EC 5.4.3.8). Catalysed by glutamate-1-semialdehyde 2,1-aminomutase: hemL (SOY78_04935).
* 5-Aminolevulinate <=> Porphobilinogen. 2 5-Aminolevulinate <=> Porphobilinogen + 2 H2O (R00036, EC 4.2.1.24). Catalysed by porphobilinogen synthase: hemB (SOY78_04930).
* Porphobilinogen <=> Hydroxymethylbilane. 4 Porphobilinogen + H2O <=> Hydroxymethylbilane + 4 Ammonia (R00084, EC 2.5.1.61). Catalysed by hydroxymethylbilane synthase: hemC (SOY78_04905).
* Uroporphyrinogen III <=> Precorrin 2. 2 S-Adenosyl-L-methionine + Uroporphyrinogen III <=> 2 S-Adenosyl-L-homocysteine + Precorrin 2 (R03194, EC 2.1.1.107). Catalysed by uroporphyrin-III C-methyltransferase / precorrin-2 dehydrogenase / sirohydrochlorin ferrochelatase: cobA (SOY78_07605).
* Precorrin 2 <=> Sirohydrochlorin. Precorrin 2 + NAD+ <=> Sirohydrochlorin + NADH + H+ (R03947, EC 1.3.1.76). Catalysed by uroporphyrin-III C-methyltransferase / precorrin-2 dehydrogenase / sirohydrochlorin ferrochelatase: cobA.
* Isocitrate <=> Glyoxylate. Isocitrate <=> Succinate + Glyoxylate (R00479, EC 4.1.3.1). Catalysed by isocitrate/methylisocitrate lyase: aceA (SOY78_00185).
* 3-Phospho-D-glycerate <=> 3-Phosphonooxypyruvate. 3-Phospho-D-glycerate + NAD+ <=> 3-Phosphonooxypyruvate + NADH + H+ (R01513, EC 1.1.1.95). Catalysed by D-3-phosphoglycerate dehydrogenase / 2-oxoglutarate reductase: serA (SOY78_08330).
* L-Serine <=> O-Acetyl-L-serine. L-Serine + Acetyl-CoA <=> O-Acetyl-L-serine + CoA (R00586, EC 2.3.1.30). Catalysed by serine O-acetyltransferase: epsC (SOY78_07885).
* Hydrogen sulfide + O-Acetyl-L-serine <=> Acetate + L-Cysteine. O-Acetyl-L-serine + Hydrogen sulfide <=> L-Cysteine + Acetate (R00897, EC 2.5.1.47). Catalysed by cysteine synthase: cysK (SOY78_07880).
* L-Serine <=> 5,10-Methylenetetrahydromethanopterin. L-Serine + 5,6,7,8-Tetrahydromethanopterin <=> 5,10-Methylenetetrahydromethanopterin + Glycine + H2O (R09099, EC 2.1.2.1). Catalysed by glycine hydroxymethyltransferase: glyA.
* L-Aspartate 4-semialdehyde <=> (2S,4S)-4-Hydroxy-2,3,4,5-tetrahydrodipicolinate. L-Aspartate 4-semialdehyde + Pyruvate <=> (2S,4S)-4-Hydroxy-2,3,4,5-tetrahydrodipicolinate + H2O (R10147, EC 4.3.3.7). Catalysed by 4-hydroxy-tetrahydrodipicolinate synthase: dapA (SOY78_09025).
* Ammonia <=> L-Glutamine. ATP + L-Glutamate + Ammonia <=> ADP + Orthophosphate + L-Glutamine (R00253, EC 6.3.1.2). Catalysed by glutamine synthetase: glnA (SOY78_05715), glnA (SOY78_05730).
* Acrylic acid <=> Acrylamide. Acrylic acid + Ammonia <=> Acrylamide + H2O (R05551, EC 3.5.1.4). Catalysed by amidase: SOY78_00630.
* D-Glucose 1-phosphate <=> UDP-glucose. UTP + D-Glucose 1-phosphate <=> Diphosphate + UDP-glucose (R00289, EC 2.7.7.9). Catalysed by UTP--glucose-1-phosphate uridylyltransferase: galU (SOY78_08170).
* O-Phospho-L-serine <=> L-Serine. O-Phospho-L-serine + H2O <=> L-Serine + Orthophosphate (R00582, EC 3.1.3.3). Catalysed by phosphoserine phosphatase: serB (SOY78_06790).
* Ethanol <=> Acetaldehyde. Ethanol + NAD+ <=> Acetaldehyde + NADH + H+ (R00754, EC 1.1.1.1). Catalysed by alcohol dehydrogenase, propanol-preferring: adhP (SOY78_01890).
* D-Fructose 1-phosphate <=> Glycerone phosphate. D-Fructose 1-phosphate <=> Glycerone phosphate + D-Glyceraldehyde (R02568, EC 4.1.2.13). Catalysed by fructose-bisphosphate aldolase, class II: fbaA.
* D-Glucose 1-phosphate <=> alpha-D-Glucose 6-phosphate (R00959, EC 5.4.2.2). Catalysed by phosphoglucomutase: pgm (SOY78_00655).
* L-Homoserine <=> O-Phospho-L-homoserine. ATP + L-Homoserine <=> ADP + O-Phospho-L-homoserine (R01771, EC 2.7.1.39). Catalysed by homoserine kinase: thrB (SOY78_08595).
* O-Phospho-L-homoserine <=> L-Threonine. O-Phospho-L-homoserine + H2O <=> L-Threonine + Orthophosphate (R01466, EC 4.2.3.1). Catalysed by threonine synthase: thrC (SOY78_08600).
* L-Homoserine <=> L-Aspartate 4-semialdehyde. L-Homoserine + NAD+ <=> L-Aspartate 4-semialdehyde + NADH + H+ (R01773, EC 1.1.1.3). Catalysed by homoserine dehydrogenase: SOY78_08605.
* L-Homoserine <=> L-Aspartate 4-semialdehyde. L-Homoserine + NADP+ <=> L-Aspartate 4-semialdehyde + NADPH + H+ (R01775, EC 1.1.1.3). Catalysed by homoserine dehydrogenase: SOY78_08605.
* N-Succinyl-LL-2,6-diaminoheptanedioate <=> LL-2,6-Diaminoheptanedioate. N-Succinyl-LL-2,6-diaminoheptanedioate + H2O <=> Succinate + LL-2,6-Diaminoheptanedioate (R02734, EC 3.5.1.18). Catalysed by succinyl-diaminopimelate desuccinylase: dapE (SOY78_04770).
* LL-2,6-Diaminoheptanedioate <=> meso-2,6-Diaminoheptanedioate (R02735, EC 5.1.1.7). Catalysed by diaminopimelate epimerase: dapF (SOY78_08965).
* meso-2,6-Diaminoheptanedioate <=> L-Lysine. meso-2,6-Diaminoheptanedioate <=> L-Lysine + CO2 (R00451, EC 4.1.1.20). Catalysed by diaminopimelate decarboxylase: lysA (SOY78_08610).
* D-Allose 6-phosphate <=> D-Allulose 6-phosphate (R09030, EC 5.3.1.6). Catalysed by ribose 5-phosphate isomerase B: SOY78_07710.
* (2E)-5-Methylhexa-2,4-dienoyl-CoA <=> 3-Hydroxy-5-methylhex-4-enoyl-CoA. (2E)-5-Methylhexa-2,4-dienoyl-CoA + H2O <=> 3-Hydroxy-5-methylhex-4-enoyl-CoA (R08093, EC 4.2.1.17). Catalysed by enoyl-CoA hydratase: SOY78_11245.
* O-Phospho-L-serine <=> 3-Phosphonooxypyruvate. O-Phospho-L-serine + 2-Oxoglutarate <=> 3-Phosphonooxypyruvate + L-Glutamate (R04173, EC 2.6.1.52). Catalysed by phosphoserine aminotransferase: serC (SOY78_10650).
* 2,3,4,5-Tetrahydrodipicolinate <=> (2S,4S)-4-Hydroxy-2,3,4,5-tetrahydrodipicolinate. 2,3,4,5-Tetrahydrodipicolinate + NAD+ + H2O <=> (2S,4S)-4-Hydroxy-2,3,4,5-tetrahydrodipicolinate + NADH + H+ (R04198, EC 1.17.1.8). Catalysed by 4-hydroxy-tetrahydrodipicolinate reductase: dapB (SOY78_09040).
* 2,3,4,5-Tetrahydrodipicolinate <=> (2S,4S)-4-Hydroxy-2,3,4,5-tetrahydrodipicolinate. 2,3,4,5-Tetrahydrodipicolinate + NADP+ + H2O <=> (2S,4S)-4-Hydroxy-2,3,4,5-tetrahydrodipicolinate + NADPH + H+ (R04199, EC 1.17.1.8). Catalysed by 4-hydroxy-tetrahydrodipicolinate reductase: dapB.
* 2,3,4,5-Tetrahydrodipicolinate <=> N-Succinyl-2-L-amino-6-oxoheptanedioate. Succinyl-CoA + 2,3,4,5-Tetrahydrodipicolinate + H2O <=> CoA + N-Succinyl-2-L-amino-6-oxoheptanedioate (R04365, EC 2.3.1.117). Catalysed by 2,3,4,5-tetrahydropyridine-2,6-dicarboxylate N-succinyltransferase: dapD (SOY78_04765).
* trans-3-Chloro-2-propene-1-ol <=> trans-3-Chloroallyl aldehyde. trans-3-Chloro-2-propene-1-ol + NAD+ <=> trans-3-Chloroallyl aldehyde + NADH + H+ (R05233, EC 1.1.1.1). Catalysed by alcohol dehydrogenase, propanol-preferring: adhP.
* cis-3-Chloro-2-propene-1-ol <=> cis-3-Chloroallyl aldehyde. cis-3-Chloro-2-propene-1-ol + NAD+ <=> cis-3-Chloroallyl aldehyde + NADH + H+ (R05234, EC 1.1.1.1). Catalysed by alcohol dehydrogenase, propanol-preferring: adhP.
* Phenylpropanoate <=> cis-3-(Carboxy-ethyl)-3,5-cyclo-hexadiene-1,2-diol. Phenylpropanoate + Oxygen + NADH + H+ <=> cis-3-(Carboxy-ethyl)-3,5-cyclo-hexadiene-1,2-diol + NAD+ (R06782, EC 1.14.12.19). Catalysed by 3-phenylpropionate/trans-cinnamate dioxygenase ferredoxin component: SOY78_02535.
* 1-Hydroxymethylnaphthalene <=> 1-Naphthaldehyde. 1-Hydroxymethylnaphthalene + NAD+ <=> 1-Naphthaldehyde + NADH + H+ (R06917, EC 1.1.1.1). Catalysed by alcohol dehydrogenase, propanol-preferring: adhP.
* (2-Naphthyl)methanol <=> 2-Naphthaldehyde. (2-Naphthyl)methanol + NAD+ <=> 2-Naphthaldehyde + NADH + H+ (R06927, EC 1.1.1.1). Catalysed by alcohol dehydrogenase, propanol-preferring: adhP.
* 2-Phenylacetamide <=> Phenylacetic acid. 2-Phenylacetamide + H2O <=> Phenylacetic acid + Ammonia (R02540, EC 3.5.1.4). Catalysed by amidase: SOY78_00630.
* Benzamide <=> Benzoate. Benzamide + H2O <=> Benzoate + Ammonia (R05590, EC 3.5.1.4). Catalysed by amidase: SOY78_00630.

## Other genes on the map
* prpB (SOY78_05380): methylisocitrate lyase [K03417; EC 4.1.3.30]

Name of this pathway: Microbial metabolism in diverse environments - Micrococcus sp. HOU01
KEGG pathway micu01120
Class: Pathway map

## Modules complete in this genome
* Pentose phosphate pathway, non-oxidative phase, fructose-6P => ribose-5P (M00007)
* Methylcitrate cycle (M00982)
